Exchange and demand reactions in Lactobacillus rogosae ATCC 27753
Subsystem of EMBL GEMs Lactobacillus rogosae ATCC 27753, a genome-scale metabolic model of Lactobacillus rogosae ATCC 27753. It holds 125 reactions.

Boundary reactions, extracellular space, both ways: (S)-Propane-1,2-diol; D-Glucose; H2O; H+; 2-Phosphoglycolate; L-Leucine; L-Alanine; Chloride; 5-Methylthio-D-ribose; L-Arabinose; 4-Aminobutanoate; Acetaldehyde; Acetate; Choline; Phosphate; Riboflavin; Ammonium; Adenine; L-Malate; D-Alanyl-D-alanine; D-Alanine; L-Arginine; Cys-Gly; Maltose; Maltotriose; D Arabinose; Fe3+; L-Lysine; L-Aspartate; Potassium; L-Proline; Methanol; Butyrate (n-C4:0); Benzoate; Calcium; 1,5-Diaminopentane; Magnesium; Mn2+; Co2+; Zinc; Succinate; Formate; CO2; Coenzyme A; Cu2+; O2; L-Glutamate; Cytidine; Decanoate (n-C10:0); DTMP; D-Galacturonate; Ethanolamine; Ethanol; H2; Fe2+; Enterochelin; Fe-enterobactin; Folate; D-Fructose; Sn-Glycero-3-phosphoethanolamine; D-Galactose; Galactitol; D-Glucuronate; Glycerol 3-phosphate; Glycine betaine; Glycolate; Glycerol; Guanine; Hydrogen sulfide; L-Histidine; 4-Hydroxyphenylacetate; Hypoxanthine; Taurine; L-Isoleucine; L-alanine-L-glutamate; L-Lactate; Maltotetraose; D-Mannose 1-phosphate; Two linked disacharide pentapeptide murein units (uncrosslinked, middle of chain); Two disacharide linked murein units, pentapeptide crosslinked tetrapeptide (A2pm->D-ala) (middle of chain); Two disacharide linked murein units, pentapeptide corsslinked tripeptide (A2pm->A2pm) (middle of chain); Three linked disacharide pentapeptide murein units (uncrosslinked, middle of chain); Three disacharide linked murein units (pentapeptide crosslinked tetrapeptide (A2pm->D-ala) tetrapeptide corsslinked tetrapeptide (A2pm->D-ala)) (middle of chain); Two disacharide linked murein units, tetrapeptide corsslinked tetrapeptide (A2pm->D-ala) (middle of chain); Three disacharide linked murein units (tetrapeptide crosslinked tetrapeptide (A2pm->D-ala) & tetrapeptide corsslinked tetrapeptide (A2pm->D-ala)) (middle of chain); Two linked disacharide pentapeptide and tetrapeptide murein units (uncrosslinked, middle of chain); Two linked disacharide tetrapeptide murein units (uncrosslinked, middle of chain); Two linked disacharide tetrapeptide and tripeptide murein units (uncrosslinked, middle of chain); Two linked disacharide pentapeptide and tripeptide murein units (uncrosslinked, middle of chain); Melibiose; Molybdate; Undecaprenyl-diphospho-N-acetylmuramoyl-(N-acetylglucosamine)-L-ala-D-glu-meso-2,6-diaminopimeloyl-D-ala-D-ala; Undecaprenyl diphosphate; Nicotinate; Nitrite; Nitrate; Octanoate (n-C8:0); (R)-Pantothenate; Propionate (n-C3:0); Pullulan (n=1200 repeat units, alpha-1,4 and alph-1,6 bounds); Pyruvate; Sulfate; Urate; L-Valine; Spermidine; Urea; Salmochelin-S4-Fe-III; Salmochelin-S4; D-Sorbitol; Sulfite; Sulfur; L-tartrate; Thymine; Toluene; Thiosulfate; Tetradecenoate (n-C14:1); Undecaprenyl phosphate; Uracil; Xanthine; D-Xylose; L-Xylulose.

Boundary reactions, cytosol, leaves the system: 4-Hydroxy-benzyl alcohol; 5'-deoxyribose; 4-hydroxy-5-methyl-3(2H)-furanone; Molybdate.